Pathway: Carbapenem biosynthesis - Streptomyces lydicus 103
KEGG pathway slc00332
Organism: Streptomyces lydicus 103 (Prokaryotes > Bacteria > Actinomycetota > Streptomyces)
Derived from the reference map by orthology, which does not show that the pathway is active here.
Only part of this genome's gene assignments is listed here.
Class: Metabolism > Biosynthesis of other secondary metabolites

[Reactions]
* L-Glutamate => L-Glutamyl 5-phosphate. ATP + L-Glutamate <=> ADP + L-Glutamyl 5-phosphate (R00239, EC 2.7.2.11). Catalysed by glutamate 5-kinase: SL103_06125.
* L-Glutamyl 5-phosphate => L-Glutamate 5-semialdehyde. L-Glutamate 5-semialdehyde + Orthophosphate + NADP+ <=> L-Glutamyl 5-phosphate + NADPH + H+ (R03313, EC 1.2.1.41). Catalysed by glutamate-5-semialdehyde dehydrogenase: SL103_06135.
* OA-6129 C => Deacetylepithienamycin F. OA-6129 C + H2O <=> Deacetylepithienamycin F + Pantothenate (R10752, EC 3.5.1.-). Catalysed by putative pantetheine hydrolase: SL103_03245.
* C23073 => 8-Dehydroxythienamycin. C23073 + H2O <=> 8-Dehydroxythienamycin + Pantothenate (R13547). Catalysed by putative pantetheine hydrolase: SL103_03245.
